KBase model GCF_001543265.1: Citric Acid Cycle
Organism: Pseudomonas fragi
3 reactions and 6 genes.
The model file names no subsystems; reactions are grouped by the subsystem or pathway that their identifiers have in BiGG, VMH, KEGG or MetaCyc, so a group may be only a fragment of its pathway.

1. fumarate reductase (rxn08528_c0), EC 1.3.99.1
   Fumarate + 2-Demethylmenaquinol 8 <-> Succinate + 2-Demethylmenaquinone 8  (cytosol)
   Genes: AV641_RS07750 or (AV641_RS07745 and AV641_RS07740) or (AV641_RS07755 and AV641_RS07750)

2. fumarate reductase (rxn08527_c0), EC 1.3.99.1
   Fumarate + Menaquinol 8 <-> Succinate + Menaquinone 8  (cytosol)
   Genes: AV641_RS07750 or (AV641_RS07745 and AV641_RS07740) or (AV641_RS07755 and AV641_RS07750)

3. Malate dehydrogenase (menaquinone 8 as acceptor) (rxn08901_c0), EC 1.1.99.16
   L-Malate + Menaquinone 8 -> Oxaloacetate + Menaquinol 8  (cytosol)
   Genes: AV641_RS13755 and AV641_RS03955